One subsystem of Gallimonas_sp944367465_corn_gapFilled_adapted (ParkinsonLab/Chicken_microbiome), a genome-scale metabolic model of an organism or community that the file does not name: 4 reactions and 4 genes.

1. acetaldehyde:NAD+ oxidoreductase (CoA-acetylating), EC 1.2.1.10
   NAD + CoA + Acetaldehyde <=> H+ + NADH + Acetyl-CoA  (cytosol)
   Genes: k141_272_953_3544

2. Glycerol:NAD+ oxidoreductase, EC 1.1.1.21, 1.1.1.139
   NAD + Glycerol <=> H+ + NADH + D-Glyceraldehyde  (cytosol)
   Genes: k141_272_953_3535 or k141_362_1082_270

3. butanal:NAD+ oxidoreductase (CoA-acylating), EC 1.2.1.57
   NAD + CoA + Butanal <=> H+ + NADH + Butyryl-CoA  (cytosol)
   Genes: k141_272_953_3535

4. Propane-1,3-diol:NAD+ 1-oxidoreductase, EC 1.1.1.202
   H+ + NADH + Propanal <=> NAD + Optal  (cytosol)
   Genes: k141_104_2470_3609 or k141_272_953_3535

Genes: k141_272_953_3544, k141_272_953_3535, k141_362_1082_270, k141_104_2470_3609

Subsystem: acetylene degradation